One subsystem of Roseibacterium-elongatum (paromita98/RECONSTRUCTION-OF-GENOME-SCALE-METABOLIC-MODEL), a genome-scale metabolic model of Roseicyclus elongatus: 14 reactions and 6 genes.

reaction | equation | compartment | EC | gene rule | PMID
L-Tryptophan:2-oxoglutarate aminotransferase | 2-Oxoglutarate + L-Tryptophan ⇌ L-Glutamate + Indolepyruvate | cytosol | 2.6.1.1, 2.6.1.57, 2.6.1.27 | NZ_CP004372_1_1245888_1247066 | -
5-Hydroxy-L-tryptophan:2-oxoglutarate aminotransferase | 2-Oxoglutarate + 5-Hydroxy-L-tryptophan ⇌ L-Glutamate + 5-Hydroxyindolepyruvate | cytosol | 2.6.1.1, 2.6.1.57, 2.6.1.27 | NZ_CP004372_1_1245888_1247066 | -
Indolelactate:NAD+ oxidoreductase | NAD + Indolelactate ⇌ H+ + NADH + Indolepyruvate | cytosol | 1.1.1.110, 1.1.1.222 | - | -
4-hydroxybenzaldehyde:NAD+ oxidoreductase | H2O + NAD + p-Hydroxybenzaldehyde ⇌ 2 H+ + NADH + 4-Hydroxybenzoate | cytosol | 1.2.1.28 | NZ_CP004372_1_1262286_1260907 or NZ_CP004372_1_2198510_2197071 or NZ_CP004372_1_3537400_3535985 or NZ_CP004372_1_561563_560139 or NZ_CP004372_1_776110_774680 | -
Phenyllactate:NAD+ oxidoreductase | NAD + PLCT ⇌ H+ + NADH + Phenylpyruvate | cytosol | 1.1.1.110, 1.1.1.222 | - | -
Phenyllactate:NADP+ oxidoreductase | NADP + PLCT ⇌ H+ + NADPH + Phenylpyruvate | cytosol | 1.1.1.110, 1.1.1.222 | - | -
4-hydroxyphenyllactate:NAD+ oxidoreductase | NAD + HPL ⇌ H+ + NADH + p-hydroxyphenylpyruvate | cytosol | 1.1.1.110, 1.1.1.222 | - | -
(R)-3-(4-hydroxyphenyl)lactate:NAD+ 2-oxidoreductase | NAD + (R)-3-(4-Hydroxyphenyl)lactate ⇌ H+ + NADH + p-hydroxyphenylpyruvate | cytosol | 1.1.1.110, 1.1.1.222 | - | -
4-Hydroxyphenyllactate:NADP+ oxidoreductase | NADP + HPL ⇌ H+ + NADPH + p-hydroxyphenylpyruvate | cytosol | 1.1.1.110, 1.1.1.222 | - | -
(R)-3-(4-hydroxyphenyl)lactate:NADP+ 2-oxidoreductase | NADP + (R)-3-(4-Hydroxyphenyl)lactate ⇌ H+ + NADPH + p-hydroxyphenylpyruvate | cytosol | 1.1.1.110, 1.1.1.222 | - | -
3-hydroxybenzaldehyde:NAD+ oxidoreductase | H2O + NAD + 3-Hydroxybenzaldehyde ⇌ 2 H+ + NADH + 3-Hydroxybenzoate | cytosol | 1.2.1.28 | NZ_CP004372_1_1262286_1260907 or NZ_CP004372_1_2198510_2197071 or NZ_CP004372_1_3537400_3535985 or NZ_CP004372_1_561563_560139 or NZ_CP004372_1_776110_774680 | -
(E)-cinnamoyl-CoA:(R)-phenyllactate CoA-transferase | H+ + PLCT + Cinnamoyl-CoA → (E)-Cinnamate + (R)-Phenyllactyl-CoA | cytosol | 2.8.3.17 | - | -
3-(aryl)acryloyl-CoA:(R)-3-(aryl)lactate CoA-transferase | Indolelactate + (E)-3-(indol-3-yl)acryloyl-CoA ⇌ (R)-3-(indol-3-yl)lactoyl-CoA + (2E)-3-(1H-indol-3-yl)prop-2-enoate | cytosol | 2.8.3.17 | - | -
3-(aryl)acryloyl-CoA:(R)-3-(aryl)lactate CoA-transferase | 4-Coumaroyl-CoA + (R)-3-(4-Hydroxyphenyl)lactate ⇌ 4-Coumarate + (2R)-2-hydroxy-3-(4-hydroxyphenyl)propanoyl-CoA | cytosol | 2.8.3.17 | - | -

Genes: NZ_CP004372_1_1245888_1247066, NZ_CP004372_1_1262286_1260907, NZ_CP004372_1_2198510_2197071, NZ_CP004372_1_3537400_3535985, NZ_CP004372_1_561563_560139, NZ_CP004372_1_776110_774680

Subsystem: 4-hydroxybenzoate biosynthesis I (eukaryotes)